AGORA2 Clostridium bolteae 90B7: Aminosugar metabolism
Organism: Clostridium bolteae 90B7
20 reactions and 45 genes.

reaction | equation | compartment | EC | gene rule | PMID
AHEXASE3: Hexosaminidase | N,N-diacetylchitobiose + H2O ⇌ 2 N-acetyl-D-glucosamine | cytosol | 3.2.1.52 | HMPREF1096_RS03975 or HMPREF1096_RS18640 | -
CDPGHL: CDPglucose 4,6-hydro-lyase | CDPglucose → CDP-4-dehydro-6-deoxy-D-glucose + H2O | cytosol | 4.2.1.45 | HMPREF1096_RS20285 | -
G4E: UDPglucosamine 4-epimerase | UDP-glucosamine ⇌ UDP-galactosamine | cytosol | - | WP_002564497.1 or HMPREF1096_RS01100 or HMPREF1096_RS11585 or HMPREF1096_RS11595 | -
UDPGALM: UDPgalactopyranose mutase | UDP-D-galactose(2-) → UDP-D-galacto-1,4-furanose | cytosol | 5.4.99.9 | HMPREF1096_RS20505 or WP_002568318.1 | -
ACGAMPM: Phosphoacetylglucosamine Mutase | N-acetyl-D-glucosamine 6-phosphate(2-) ⇌ N-Acetyl-D-glucosamine 1-phosphate | cytosol | 5.4.2.3 | HMPREF1096_RS17670 or WP_002567760.1 | -
UAGDP: UDP-N-Acetylglucosamine Diphosphorylase | N-Acetyl-D-glucosamine 1-phosphate + H+ + UTP → Diphosphate + UDP-N-acetyl-alpha-D-glucosamine(2-) | cytosol | 2.7.7.23 | (unknown gene and HMPREF1096_RS00370) or (WP_002564903.1 or HMPREF1096_RS10370 or HMPREF1096_RS03155 or WP_002566322.1 or HMPREF1096_RS10375) | -
UAG2E: UDP-N-acetylglucosamine 2-epimerase | UDP-N-acetyl-alpha-D-glucosamine(2-) ⇌ UDP-N-acetyl-D-mannosamine | cytosol | 5.1.3.14 | HMPREF1096_RS15540 or WP_002567335.1 | -
UACMAMAT: beta-1,4-N-acetylmannosaminyltransferase | UDP-N-acetyl-D-mannosamine + Undecaprenyl diphospho N-acetyl-glucosamine ⇌ N-Acetyl-beta-D-mannosaminyl-1,4-N-acetyl-D- glucosaminyldiphosphoundecaprenol + H+ + UDP | cytosol | 2.4.1.187 | - | -
UAG2EMA: UDP-N-acetyl-D-glucosamine 2-epimerase (Hydrolysis) | H2O + UDP-N-acetyl-alpha-D-glucosamine(2-) ⇌ N-acetyl-D-mannosamine + H+ + UDP | cytosol | 3.2.1.183, 5.1.3.14, 5.1.3.7 | HMPREF1096_RS15540 or WP_002567335.1 | -
ACNAMS: N-acetylneuraminate synthase | N-acetyl-D-mannosamine + H2O + Phosphoenolpyruvate → N-acetylneuraminate + phosphate | cytosol | 2.5.1.56, 4.1.3.19 | WP_038281833.1 or WP_002569286.1 | -
ACNML: N-Acetylneuraminate lyase | N-acetylneuraminate → N-acetyl-D-mannosamine + Pyruvate | cytosol | 4.1.3.3 | (HMPREF1096_RS19720 or HMPREF1096_RS23125 or HMPREF1096_RS20610 or WP_002568159.1 or WP_002568338.1 or HMPREF1096_RS14915) or (WP_002568159.1 or WP_002568338.1 or HMPREF1096_RS14915 or HMPREF1096_RS23125 or HMPREF1096_RS19720 or HMPREF1096_RS20610) | -
AMANK: N-Acetyl-D-Mannosamine Kinase | N-acetyl-D-mannosamine + ATP → N-acetyl-D-mannosamine 6-phosphate(2-) + ADP + H+ | cytosol | 2.7.1.60 | HMPREF1096_RS19700 | -
ACNAM9PL: N-Acetylneuraminate 9-Phosphate Pyruvate-Lyase (Pyruvate-Phosphorylating) | N-acetyl-D-mannosamine 6-phosphate(2-) + H2O + Phosphoenolpyruvate → N-Acetylneuraminate 9-phosphate + phosphate | cytosol | 2.5.1.57 | WP_002569286.1 or WP_038281833.1 | -
AMANAPEr: N-acetylmannosamine 6-phosphate epimerase | N-acetyl-D-mannosamine 6-phosphate(2-) ⇌ N-acetyl-D-glucosamine 6-phosphate(2-) | cytosol | 5.1.3.9 | WP_002568336.1 or HMPREF1096_RS19725 or HMPREF1096_RS20600 or WP_002568160.1 | -
AGDC: N-Acetylglucosamine-6-Phosphate Deacetylase | N-acetyl-D-glucosamine 6-phosphate(2-) + H2O → Acetate + D-Glucosamine 6-phosphate | cytosol | 3.5.1.25 | WP_002569341.1 or HMPREF1096_RS25655 | -
G6PDA: Glucosamine-6-Phosphate Deaminase | D-Glucosamine 6-phosphate + H2O → D-Fructose 6-phosphate + Ammonium | cytosol | 3.5.99.6 | HMPREF1096_RS21970 or HMPREF1096_RS10715 or HMPREF1096_RS07820 or WP_002565831.1 or WP_002566390.1 | -
GF6PTA: Glutamine-Fructose-6-Phosphate Transaminase | D-Fructose 6-phosphate + L-glutamine → D-Glucosamine 6-phosphate + L-glutamate | cytosol | 2.6.1.16 | HMPREF1096_RS17425 | -
CMPSAS: CMP Sialic Acid Synthase | N-acetylneuraminate + CTP → CMP-N-acetyl-beta-neuraminate(2-) + Diphosphate | cytosol | 2.7.7.43 | HMPREF1096_RS07145 | -
UAG4E: UDP-N-Acetylglucosamine 4-Epimerase | UDP-N-acetyl-alpha-D-glucosamine(2-) ⇌ UDP-N-acetyl-D-galactosamine(2-) | cytosol | 5.1.3.7 | HMPREF1096_RS11595 or WP_002564497.1 or HMPREF1096_RS11585 or HMPREF1096_RS01100 | -
UAGCVT_r: UDP-N-acetylglucosamine 1-carboxyvinyltransferase (EC 2.5.1.7) | Phosphoenolpyruvate + UDP-N-acetyl-alpha-D-glucosamine(2-) ⇌ phosphate + UDP-N-acetyl-3-O-(1-carboxyvinyl)-D-glucosamine | cytosol | 2.5.1.7 | HMPREF1096_RS25380 or HMPREF1096_RS14190 or WP_002567064.1 or WP_002569289.1 | -

Genes: HMPREF1096_RS17670, WP_002567760.1, WP_002569286.1, WP_038281833.1, HMPREF1096_RS19720, HMPREF1096_RS23125, HMPREF1096_RS20610, WP_002568159.1, WP_002568338.1, HMPREF1096_RS14915, WP_002569341.1, HMPREF1096_RS25655, HMPREF1096_RS03975, HMPREF1096_RS18640, WP_002568336.1, HMPREF1096_RS19725, HMPREF1096_RS20600, WP_002568160.1, HMPREF1096_RS19700, HMPREF1096_RS20285, HMPREF1096_RS07145, WP_002564497.1, HMPREF1096_RS01100, HMPREF1096_RS11585, HMPREF1096_RS11595, HMPREF1096_RS21970, HMPREF1096_RS10715, HMPREF1096_RS07820, WP_002565831.1, WP_002566390.1, HMPREF1096_RS17425, HMPREF1096_RS15540, WP_002567335.1, HMPREF1096_RS25380, HMPREF1096_RS14190, WP_002567064.1, WP_002569289.1, HMPREF1096_RS00370, WP_002564903.1, HMPREF1096_RS10370, HMPREF1096_RS03155, WP_002566322.1, HMPREF1096_RS10375, HMPREF1096_RS20505, WP_002568318.1